AGORA2 Acinetobacter baumannii AB0057, a genome-scale metabolic model of Acinetobacter baumannii AB0057: subsystems with one or two reactions

Polycyclic aromatic hydrocarbon degradation
1. Salicylate hydroxylase (EC 1.14.13.1) (1H2NPTH)
   1-Hydroxy-2-naphthoate + 2 H+ + NADH + O2 → 1,2-Naphthalenediol + CO2 + H2O + NAD+  (cytosol)
   Genes: g.1744.peg.2723
2. salicylate,NADH:oxygen oxidoreductase (1-hydroxylating, decarboxylating) (SALCACD), EC 1.14.13.1
   H+ + NADH + O2 + Salicylic acid, o-Hydroxybenzoic acid → Catechol + CO2 + H2O + NAD+  (cytosol)
   Genes: g.1744.peg.2723

Aminobenzoate degradation
1. 4 hydroxybenzoate carboxy lyase phenol forming (4HBZCL)
   4-hydroxybenzoate + H+ ⇌ CO2 + Phenol  (cytosol)
   Genes: g.1744.peg.2183
2. 4-Nitrophenyl phosphate phosphohydrolase (4NTPPH2), EC 3.1.3.1, 3.1.3.2, 3.1.3.41
   4-nitrophenyl phosphate(2-) + H2O → H+ + phosphate + 4-Hydroxynitrobenzene, p-Nitrophenol  (cytosol)
   Genes: g.1744.peg.3730

Phosphonate and phosphinate metabolism
1. 2 aminoethylphosphonate pyruvate transaminase (AEPPT), EC 2.6.1.37
   (2-Aminoethyl)phosphonate + Pyruvate → L-alanine + Phosphonoacetaldehyde  (cytosol)
   Genes: g.1744.peg.85

Biosynthesis of siderophore group nonribosomal peptides
1. isochorismatase (ICHORT), EC 3.3.2.1
   H2O + Isochorismate → 2,3-Dihydro-2,3-dihydroxybenzoate + Pyruvate  (cytosol)
   Genes: g.1744.peg.2573
2. 2,3-dihydro-2,3-dihydroxybenzoate dehydrogenase (DHBD), EC 1.3.1.28
   2,3-Dihydro-2,3-dihydroxybenzoate + NAD+ ⇌ 2,3-Dihydroxybenzoate + H+ + NADH  (cytosol)
   Genes: g.1744.peg.1564

Methane metabolism
1. formaldehyde dehydrogenase (FALDH2), EC 1.1.1, 1.1.1.284
   hydroxymethylglutathione + NAD+ ⇌ S-formylglutathionate(1-) + H+ + NADH  (cytosol)
   Genes: g.1744.peg.1289
2. S-(hydroxymethyl)glutathione:NADP+ oxidoreductase (SHMGTyOX), EC 1.1.1.284
   S-(hydroxymethyl)glutathione(1-) + NADP+ ⇌ S-formylglutathionate(1-) + H+ + NADPH  (cytosol)
   Genes: g.1744.peg.1289

Nucleotide sugar metabolism
1. Glucose-1-Phosphate Thymidylyltransferase (G1PTT), EC 2.7.7.24
   dTTP + D-Glucose 1-phosphate + H+ → dTDP-glucose(2-) + Diphosphate  (cytosol)
   Genes: g.1744.peg.785
2. DTDPglucose 4, 6-Dehydratase (TDPGDH), EC 4.2.1.46
   dTDP-glucose(2-) → dTDP-4-dehydro-6-deoxy-alpha-D-glucose(2-) + H2O  (cytosol)

tRNA Charging
1. glutamyl-tRNA reductase (GLUTRR), EC 1.2.1.70
   L-Glutamyl-tRNA(Glu) + H+ + NADPH → L-Glutamate 1-semialdehyde + NADP+ + tRNA (Glu)  (cytosol)
   Genes: g.1744.peg.3382
2. Glutamyl-tRNA synthetase (GLUTRS), EC 6.1.1.17
   ATP + L-glutamate + tRNA (Glu) → AMP + L-Glutamyl-tRNA(Glu) + Diphosphate  (cytosol)
   Genes: g.1744.peg.2353

Miscellaneous
1. Carboxylic Acid Dissociation (H2CO3D), EC 4.2.1.1
   CO2 + H2O ⇌ H+ + Bicarbonate  (cytosol)
   Genes: g.1744.peg.2168 or g.1744.peg.354
2. Peroxidase (Multiple Substrates) (PRDX), EC 1.11.1.21, 1.11.1.6, 1.11.1.7
   Hydrogen peroxide + methanol → formaldehyde + 2 H2O  (cytosol)
   Genes: (g.1744.peg.709 or g.1744.peg.3177 or g.1744.peg.275 or g.1744.peg.1824) or g.1744.peg.3177

Aminophosphonate metabolism
1. phosphonoacetaldehyde hydrolase (PACTH), EC 3.11.1.1
   H2O + Phosphonoacetaldehyde → Acetaldehyde + phosphate  (cytosol)
   Genes: g.1744.peg.17

CoA catabolism
1. (R)-Pantetheine Amidohydrolase (PNTEH), EC 3.5.1.92
   H2O + pantetheine → cysteaminium + (R)-Pantothenate  (cytosol)
   Genes: g.1744.peg.2743

Oxidative phosphorylation
1. Inorganic Diphosphatase (PPA), EC 3.6.1.1
   H2O + Diphosphate → H+ + 2 phosphate  (cytosol)
   Genes: g.1744.peg.1987

Vitamin A metabolism
1. Retinol Dehydrogenase (All-Trans) (RDH1), EC 1.1.1.1, 1.1.1.105
   NAD+ + All-trans-Retinol ⇌ H+ + NADH + All-trans-Retinal  (cytosol)
   Genes: g.1744.peg.2509 or g.1744.peg.3041 or g.1744.peg.1190 or g.1744.peg.1900
2. Retinal Dehydrogenase (RADH), EC 1.2.1.36
   H2O + NAD+ + All-trans-Retinal → 2 H+ + NADH + all-trans-retinoate  (cytosol)
   Genes: g.1744.peg.1027

Bile acid synthesis
1. Palmitoyl Coenzyme A Hydrolase (RE1834C)
   choloyl-CoA(4-) + H2O → Cholate + CoA + H+  (cytosol)
   Genes: g.1744.peg.62 or g.1744.peg.414
2. Alcohol Dehydrogenase Bile Acid Biosynthesis (r0739)
   NAD+ + 5beta-cholestane-3alpha,7alpha,26-triol ⇌ H+ + NADH + 3alpha,7alpha-dihydroxy-5beta-cholestan-26-al  (cytosol)
   Genes: g.1744.peg.2509 or g.1744.peg.3041 or g.1744.peg.1900 or g.1744.peg.1190

Selenoamino acid metabolism
1. Se-Adenosylselenohomocysteine Hydrolase (SEAHCYSHYD), EC 3.3.1.1
   H2O + Se-Adenosylselenohomocysteine → Adenosine + Selenohomocysteine  (cytosol)
   Genes: g.1744.peg.2573

Starch and sucrose metabolism
1. alpha,alpha-trehalose-phosphate synthase (UDP-forming) (TRE6PS), EC 2.4.1.15
   D-Glucose 6-phosphate + UDPglucose → H+ + alpha,alpha-Trehalose 6-phosphate + UDP  (cytosol)
   Genes: g.1744.peg.3380
2. trehalose-phosphatase (TRE6PP), EC 3.1.3.12
   H2O + alpha,alpha-Trehalose 6-phosphate → phosphate + Trehalose  (cytosol)
   Genes: g.1744.peg.3133